Mus musculus (SchroederLabWSU/ecMMU1868-TPS): Drug metabolism (part 11 of 11)
Organism: Mus musculus
1421 reactions and 65 genes.

1311. Release of taurine conjugate of S-ibuprofen into hepatic vein (reversible) (TAURIBUP_Sthv_REV)
   taurine conjugate of S-ibuprofen [extracellular] => taurine conjugate of S-ibuprofen [cytoplasm]

1312. LSTNitr (reversible) (LSTNitr_REV)
   Losartan [endoplasmic_reticulum] => Losartan [cytoplasm]

1313. Reconversion of open acid form to lactone form of lovastatin (LVACLAChep)
   ATP + lovastatin-hydroxyacid form + 0.910841 prot_standard => AMP + lovastatin lactone form + Diphosphate  (cytoplasm)

1314. Conversion of pro-durg lovastatin to active hydroxyacid form in hepatocytes (LVSTACIDhep)
   H2O + lovastatin lactone form + 1.55739 prot_Q99JS7 => H+ + lovastatin-hydroxyacid form  (cytoplasm)
   Genes: Pon3

1315. LVSTACIDitr
   lovastatin-hydroxyacid form [cytoplasm] => lovastatin-hydroxyacid form [endoplasmic_reticulum]

1316. LVSTACIDitr (reversible) (LVSTACIDitr_REV)
   lovastatin-hydroxyacid form [endoplasmic_reticulum] => lovastatin-hydroxyacid form [cytoplasm]

1317. Efflux of lovastatin acid by P-gp from the enterocytes into lumen (LVSTACIDtu)
   ATP [cytoplasm] + H2O [cytoplasm] + lovastatin-hydroxyacid form [cytoplasm] + 0.670853 prot_A0A0G2JF49 [cytoplasm] => ADP [cytoplasm] + H+ [cytoplasm] + lovastatin-hydroxyacid form [extracellular] + Orthophosphate [cytoplasm]
   Genes: Abcb1b

1318. Hydroxylation of lovastatin-hydroxyacid form to 6-beta-hydroxy-lovastatin-acid form (LVSTACOXD6Hhep_EXP_1)
   H+ [endoplasmic_reticulum] + lovastatin-hydroxyacid form [endoplasmic_reticulum] + NADPH [endoplasmic_reticulum] + Oxygen [endoplasmic_reticulum] + 0.13059 prot_D3Z707 [cytoplasm] => 6'-beta-hydroxy-lovastatin-acid form [endoplasmic_reticulum] + H2O [endoplasmic_reticulum] + NADP+ [endoplasmic_reticulum]
   Genes: Cyp3a25

1319. Hydroxylation of lovastatin-hydroxyacid form to 6-beta-hydroxy-lovastatin-acid form (LVSTACOXD6Hhep_EXP_10)
   H+ [endoplasmic_reticulum] + lovastatin-hydroxyacid form [endoplasmic_reticulum] + NADPH [endoplasmic_reticulum] + Oxygen [endoplasmic_reticulum] + 0.127608 prot_P56655 [cytoplasm] => 6'-beta-hydroxy-lovastatin-acid form [endoplasmic_reticulum] + H2O [endoplasmic_reticulum] + NADP+ [endoplasmic_reticulum]
   Genes: Cyp2c38

1320. Hydroxylation of lovastatin-hydroxyacid form to 6-beta-hydroxy-lovastatin-acid form (LVSTACOXD6Hhep_EXP_11)
   H+ [endoplasmic_reticulum] + lovastatin-hydroxyacid form [endoplasmic_reticulum] + NADPH [endoplasmic_reticulum] + Oxygen [endoplasmic_reticulum] + 0.126443 prot_Q64458 [cytoplasm] => 6'-beta-hydroxy-lovastatin-acid form [endoplasmic_reticulum] + H2O [endoplasmic_reticulum] + NADP+ [endoplasmic_reticulum]
   Genes: Cyp2c29

1321. Hydroxylation of lovastatin-hydroxyacid form to 6-beta-hydroxy-lovastatin-acid form (LVSTACOXD6Hhep_EXP_12)
   H+ [endoplasmic_reticulum] + lovastatin-hydroxyacid form [endoplasmic_reticulum] + NADPH [endoplasmic_reticulum] + Oxygen [endoplasmic_reticulum] + 0.126695 prot_P56656 [cytoplasm] => 6'-beta-hydroxy-lovastatin-acid form [endoplasmic_reticulum] + H2O [endoplasmic_reticulum] + NADP+ [endoplasmic_reticulum]
   Genes: Cyp2c39

1322. Hydroxylation of lovastatin-hydroxyacid form to 6-beta-hydroxy-lovastatin-acid form (LVSTACOXD6Hhep_EXP_2)
   H+ [endoplasmic_reticulum] + lovastatin-hydroxyacid form [endoplasmic_reticulum] + NADPH [endoplasmic_reticulum] + Oxygen [endoplasmic_reticulum] + 0.526455 prot_Q3UW87 [cytoplasm] => 6'-beta-hydroxy-lovastatin-acid form [endoplasmic_reticulum] + H2O [endoplasmic_reticulum] + NADP+ [endoplasmic_reticulum]
   Genes: Cyp3a13

1323. Hydroxylation of lovastatin-hydroxyacid form to 6-beta-hydroxy-lovastatin-acid form (LVSTACOXD6Hhep_EXP_3)
   H+ [endoplasmic_reticulum] + lovastatin-hydroxyacid form [endoplasmic_reticulum] + NADPH [endoplasmic_reticulum] + Oxygen [endoplasmic_reticulum] + 0.357375 prot_Q2KHL4 [cytoplasm] => 6'-beta-hydroxy-lovastatin-acid form [endoplasmic_reticulum] + H2O [endoplasmic_reticulum] + NADP+ [endoplasmic_reticulum]
   Genes: Cyp3a16

1324. Hydroxylation of lovastatin-hydroxyacid form to 6-beta-hydroxy-lovastatin-acid form (LVSTACOXD6Hhep_EXP_4)
   H+ [endoplasmic_reticulum] + lovastatin-hydroxyacid form [endoplasmic_reticulum] + NADPH [endoplasmic_reticulum] + Oxygen [endoplasmic_reticulum] + 3.34191 prot_Q9EQW4 [cytoplasm] => 6'-beta-hydroxy-lovastatin-acid form [endoplasmic_reticulum] + H2O [endoplasmic_reticulum] + NADP+ [endoplasmic_reticulum]
   Genes: Cyp3a44

1325. Hydroxylation of lovastatin-hydroxyacid form to 6-beta-hydroxy-lovastatin-acid form (LVSTACOXD6Hhep_EXP_5)
   H+ [endoplasmic_reticulum] + lovastatin-hydroxyacid form [endoplasmic_reticulum] + NADPH [endoplasmic_reticulum] + Oxygen [endoplasmic_reticulum] + 0.304686 prot_Q3UEN8 [cytoplasm] => 6'-beta-hydroxy-lovastatin-acid form [endoplasmic_reticulum] + H2O [endoplasmic_reticulum] + NADP+ [endoplasmic_reticulum]
   Genes: Cyp3a11

1326. Hydroxylation of lovastatin-hydroxyacid form to 6-beta-hydroxy-lovastatin-acid form (LVSTACOXD6Hhep_EXP_6)
   H+ [endoplasmic_reticulum] + lovastatin-hydroxyacid form [endoplasmic_reticulum] + NADPH [endoplasmic_reticulum] + Oxygen [endoplasmic_reticulum] + 0.228801 prot_A0A0G2JE14 [cytoplasm] => 6'-beta-hydroxy-lovastatin-acid form [endoplasmic_reticulum] + H2O [endoplasmic_reticulum] + NADP+ [endoplasmic_reticulum]
   Genes: Cyp3a59

1327. Hydroxylation of lovastatin-hydroxyacid form to 6-beta-hydroxy-lovastatin-acid form (LVSTACOXD6Hhep_EXP_7)
   H+ [endoplasmic_reticulum] + lovastatin-hydroxyacid form [endoplasmic_reticulum] + NADPH [endoplasmic_reticulum] + Oxygen [endoplasmic_reticulum] + 1.23229 prot_D3YYZ0 [cytoplasm] => 6'-beta-hydroxy-lovastatin-acid form [endoplasmic_reticulum] + H2O [endoplasmic_reticulum] + NADP+ [endoplasmic_reticulum]
   Genes: Cyp3a57

1328. Hydroxylation of lovastatin-hydroxyacid form to 6-beta-hydroxy-lovastatin-acid form (LVSTACOXD6Hhep_EXP_8)
   H+ [endoplasmic_reticulum] + lovastatin-hydroxyacid form [endoplasmic_reticulum] + NADPH [endoplasmic_reticulum] + Oxygen [endoplasmic_reticulum] + 0.224103 prot_Q9JMA7 [cytoplasm] => 6'-beta-hydroxy-lovastatin-acid form [endoplasmic_reticulum] + H2O [endoplasmic_reticulum] + NADP+ [endoplasmic_reticulum]
   Genes: Cyp3a41b

1329. Hydroxylation of lovastatin-hydroxyacid form to 6-beta-hydroxy-lovastatin-acid form (LVSTACOXD6Hhep_EXP_9)
   H+ [endoplasmic_reticulum] + lovastatin-hydroxyacid form [endoplasmic_reticulum] + NADPH [endoplasmic_reticulum] + Oxygen [endoplasmic_reticulum] + 0.131597 prot_Q9JMA7 [cytoplasm] => 6'-beta-hydroxy-lovastatin-acid form [endoplasmic_reticulum] + H2O [endoplasmic_reticulum] + NADP+ [endoplasmic_reticulum]
   Genes: Cyp3a41a

1330. Hydroxylation of lovastatin-hydroxyacid form to 6-beta-hydroxy-lovastatin-acid form (LVSTACOXD6MEhep_EXP_1)
   H+ [endoplasmic_reticulum] + lovastatin-hydroxyacid form [endoplasmic_reticulum] + NADPH [endoplasmic_reticulum] + Oxygen [endoplasmic_reticulum] + 0.13059 prot_D3Z707 [cytoplasm] => 6'-exomethylene-lovastatin-acid form [endoplasmic_reticulum] + 2 H2O [endoplasmic_reticulum] + NADP+ [endoplasmic_reticulum]
   Genes: Cyp3a25

1331. Hydroxylation of lovastatin-hydroxyacid form to 6-beta-hydroxy-lovastatin-acid form (LVSTACOXD6MEhep_EXP_10)
   H+ [endoplasmic_reticulum] + lovastatin-hydroxyacid form [endoplasmic_reticulum] + NADPH [endoplasmic_reticulum] + Oxygen [endoplasmic_reticulum] + 0.127608 prot_P56655 [cytoplasm] => 6'-exomethylene-lovastatin-acid form [endoplasmic_reticulum] + 2 H2O [endoplasmic_reticulum] + NADP+ [endoplasmic_reticulum]
   Genes: Cyp2c38

1332. Hydroxylation of lovastatin-hydroxyacid form to 6-beta-hydroxy-lovastatin-acid form (LVSTACOXD6MEhep_EXP_11)
   H+ [endoplasmic_reticulum] + lovastatin-hydroxyacid form [endoplasmic_reticulum] + NADPH [endoplasmic_reticulum] + Oxygen [endoplasmic_reticulum] + 0.126443 prot_Q64458 [cytoplasm] => 6'-exomethylene-lovastatin-acid form [endoplasmic_reticulum] + 2 H2O [endoplasmic_reticulum] + NADP+ [endoplasmic_reticulum]
   Genes: Cyp2c29

1333. Hydroxylation of lovastatin-hydroxyacid form to 6-beta-hydroxy-lovastatin-acid form (LVSTACOXD6MEhep_EXP_12)
   H+ [endoplasmic_reticulum] + lovastatin-hydroxyacid form [endoplasmic_reticulum] + NADPH [endoplasmic_reticulum] + Oxygen [endoplasmic_reticulum] + 0.126695 prot_P56656 [cytoplasm] => 6'-exomethylene-lovastatin-acid form [endoplasmic_reticulum] + 2 H2O [endoplasmic_reticulum] + NADP+ [endoplasmic_reticulum]
   Genes: Cyp2c39

1334. Hydroxylation of lovastatin-hydroxyacid form to 6-beta-hydroxy-lovastatin-acid form (LVSTACOXD6MEhep_EXP_2)
   H+ [endoplasmic_reticulum] + lovastatin-hydroxyacid form [endoplasmic_reticulum] + NADPH [endoplasmic_reticulum] + Oxygen [endoplasmic_reticulum] + 0.526455 prot_Q3UW87 [cytoplasm] => 6'-exomethylene-lovastatin-acid form [endoplasmic_reticulum] + 2 H2O [endoplasmic_reticulum] + NADP+ [endoplasmic_reticulum]
   Genes: Cyp3a13

1335. Hydroxylation of lovastatin-hydroxyacid form to 6-beta-hydroxy-lovastatin-acid form (LVSTACOXD6MEhep_EXP_3)
   H+ [endoplasmic_reticulum] + lovastatin-hydroxyacid form [endoplasmic_reticulum] + NADPH [endoplasmic_reticulum] + Oxygen [endoplasmic_reticulum] + 0.357375 prot_Q2KHL4 [cytoplasm] => 6'-exomethylene-lovastatin-acid form [endoplasmic_reticulum] + 2 H2O [endoplasmic_reticulum] + NADP+ [endoplasmic_reticulum]
   Genes: Cyp3a16

1336. Hydroxylation of lovastatin-hydroxyacid form to 6-beta-hydroxy-lovastatin-acid form (LVSTACOXD6MEhep_EXP_4)
   H+ [endoplasmic_reticulum] + lovastatin-hydroxyacid form [endoplasmic_reticulum] + NADPH [endoplasmic_reticulum] + Oxygen [endoplasmic_reticulum] + 3.34191 prot_Q9EQW4 [cytoplasm] => 6'-exomethylene-lovastatin-acid form [endoplasmic_reticulum] + 2 H2O [endoplasmic_reticulum] + NADP+ [endoplasmic_reticulum]
   Genes: Cyp3a44

1337. Hydroxylation of lovastatin-hydroxyacid form to 6-beta-hydroxy-lovastatin-acid form (LVSTACOXD6MEhep_EXP_5)
   H+ [endoplasmic_reticulum] + lovastatin-hydroxyacid form [endoplasmic_reticulum] + NADPH [endoplasmic_reticulum] + Oxygen [endoplasmic_reticulum] + 0.304686 prot_Q3UEN8 [cytoplasm] => 6'-exomethylene-lovastatin-acid form [endoplasmic_reticulum] + 2 H2O [endoplasmic_reticulum] + NADP+ [endoplasmic_reticulum]
   Genes: Cyp3a11

1338. Hydroxylation of lovastatin-hydroxyacid form to 6-beta-hydroxy-lovastatin-acid form (LVSTACOXD6MEhep_EXP_6)
   H+ [endoplasmic_reticulum] + lovastatin-hydroxyacid form [endoplasmic_reticulum] + NADPH [endoplasmic_reticulum] + Oxygen [endoplasmic_reticulum] + 0.228801 prot_A0A0G2JE14 [cytoplasm] => 6'-exomethylene-lovastatin-acid form [endoplasmic_reticulum] + 2 H2O [endoplasmic_reticulum] + NADP+ [endoplasmic_reticulum]
   Genes: Cyp3a59

1339. Hydroxylation of lovastatin-hydroxyacid form to 6-beta-hydroxy-lovastatin-acid form (LVSTACOXD6MEhep_EXP_7)
   H+ [endoplasmic_reticulum] + lovastatin-hydroxyacid form [endoplasmic_reticulum] + NADPH [endoplasmic_reticulum] + Oxygen [endoplasmic_reticulum] + 1.23229 prot_D3YYZ0 [cytoplasm] => 6'-exomethylene-lovastatin-acid form [endoplasmic_reticulum] + 2 H2O [endoplasmic_reticulum] + NADP+ [endoplasmic_reticulum]
   Genes: Cyp3a57

1340. Hydroxylation of lovastatin-hydroxyacid form to 6-beta-hydroxy-lovastatin-acid form (LVSTACOXD6MEhep_EXP_8)
   H+ [endoplasmic_reticulum] + lovastatin-hydroxyacid form [endoplasmic_reticulum] + NADPH [endoplasmic_reticulum] + Oxygen [endoplasmic_reticulum] + 0.224103 prot_Q9JMA7 [cytoplasm] => 6'-exomethylene-lovastatin-acid form [endoplasmic_reticulum] + 2 H2O [endoplasmic_reticulum] + NADP+ [endoplasmic_reticulum]
   Genes: Cyp3a41b

1341. Hydroxylation of lovastatin-hydroxyacid form to 6-beta-hydroxy-lovastatin-acid form (LVSTACOXD6MEhep_EXP_9)
   H+ [endoplasmic_reticulum] + lovastatin-hydroxyacid form [endoplasmic_reticulum] + NADPH [endoplasmic_reticulum] + Oxygen [endoplasmic_reticulum] + 0.131597 prot_Q9JMA7 [cytoplasm] => 6'-exomethylene-lovastatin-acid form [endoplasmic_reticulum] + 2 H2O [endoplasmic_reticulum] + NADP+ [endoplasmic_reticulum]
   Genes: Cyp3a41a

1342. Efflux of lovastatin lactone by P-gp from the enterocytes into lumen (LVSTPGPtu)
   ATP [cytoplasm] + H2O [cytoplasm] + lovastatin lactone form [cytoplasm] + 0.670853 prot_A0A0G2JF49 [cytoplasm] => ADP [cytoplasm] + H+ [cytoplasm] + lovastatin lactone form [extracellular] + Orthophosphate [cytoplasm]
   Genes: Abcb1b

1343. Uptake of lovastatin by enterocytes (LVSTtu)
   lovastatin lactone form [extracellular] => lovastatin lactone form [cytoplasm]

1344. LVSTitr
   lovastatin lactone form [cytoplasm] => lovastatin lactone form [endoplasmic_reticulum]

1345. Oxidation of lovastatin to 3-hydroxy-lovastatin in hepatocytes (LVSTOXD3Hhep_EXP_1)
   H+ [endoplasmic_reticulum] + lovastatin lactone form [endoplasmic_reticulum] + NADPH [endoplasmic_reticulum] + Oxygen [endoplasmic_reticulum] + 0.13059 prot_D3Z707 [cytoplasm] => 3''-hydroxy-lovastatin lactone form [endoplasmic_reticulum] + H2O [endoplasmic_reticulum] + NADP+ [endoplasmic_reticulum]
   Genes: Cyp3a25

1346. Oxidation of lovastatin to 3-hydroxy-lovastatin in hepatocytes (LVSTOXD3Hhep_EXP_10)
   H+ [endoplasmic_reticulum] + lovastatin lactone form [endoplasmic_reticulum] + NADPH [endoplasmic_reticulum] + Oxygen [endoplasmic_reticulum] + 0.127608 prot_P56655 [cytoplasm] => 3''-hydroxy-lovastatin lactone form [endoplasmic_reticulum] + H2O [endoplasmic_reticulum] + NADP+ [endoplasmic_reticulum]
   Genes: Cyp2c38

1347. Oxidation of lovastatin to 3-hydroxy-lovastatin in hepatocytes (LVSTOXD3Hhep_EXP_11)
   H+ [endoplasmic_reticulum] + lovastatin lactone form [endoplasmic_reticulum] + NADPH [endoplasmic_reticulum] + Oxygen [endoplasmic_reticulum] + 0.126443 prot_Q64458 [cytoplasm] => 3''-hydroxy-lovastatin lactone form [endoplasmic_reticulum] + H2O [endoplasmic_reticulum] + NADP+ [endoplasmic_reticulum]
   Genes: Cyp2c29

1348. Oxidation of lovastatin to 3-hydroxy-lovastatin in hepatocytes (LVSTOXD3Hhep_EXP_12)
   H+ [endoplasmic_reticulum] + lovastatin lactone form [endoplasmic_reticulum] + NADPH [endoplasmic_reticulum] + Oxygen [endoplasmic_reticulum] + 0.126695 prot_P56656 [cytoplasm] => 3''-hydroxy-lovastatin lactone form [endoplasmic_reticulum] + H2O [endoplasmic_reticulum] + NADP+ [endoplasmic_reticulum]
   Genes: Cyp2c39

1349. Oxidation of lovastatin to 3-hydroxy-lovastatin in hepatocytes (LVSTOXD3Hhep_EXP_2)
   H+ [endoplasmic_reticulum] + lovastatin lactone form [endoplasmic_reticulum] + NADPH [endoplasmic_reticulum] + Oxygen [endoplasmic_reticulum] + 0.526455 prot_Q3UW87 [cytoplasm] => 3''-hydroxy-lovastatin lactone form [endoplasmic_reticulum] + H2O [endoplasmic_reticulum] + NADP+ [endoplasmic_reticulum]
   Genes: Cyp3a13

1350. Oxidation of lovastatin to 3-hydroxy-lovastatin in hepatocytes (LVSTOXD3Hhep_EXP_3)
   H+ [endoplasmic_reticulum] + lovastatin lactone form [endoplasmic_reticulum] + NADPH [endoplasmic_reticulum] + Oxygen [endoplasmic_reticulum] + 0.357375 prot_Q2KHL4 [cytoplasm] => 3''-hydroxy-lovastatin lactone form [endoplasmic_reticulum] + H2O [endoplasmic_reticulum] + NADP+ [endoplasmic_reticulum]
   Genes: Cyp3a16

1351. Oxidation of lovastatin to 3-hydroxy-lovastatin in hepatocytes (LVSTOXD3Hhep_EXP_4)
   H+ [endoplasmic_reticulum] + lovastatin lactone form [endoplasmic_reticulum] + NADPH [endoplasmic_reticulum] + Oxygen [endoplasmic_reticulum] + 3.34191 prot_Q9EQW4 [cytoplasm] => 3''-hydroxy-lovastatin lactone form [endoplasmic_reticulum] + H2O [endoplasmic_reticulum] + NADP+ [endoplasmic_reticulum]
   Genes: Cyp3a44

1352. Oxidation of lovastatin to 3-hydroxy-lovastatin in hepatocytes (LVSTOXD3Hhep_EXP_5)
   H+ [endoplasmic_reticulum] + lovastatin lactone form [endoplasmic_reticulum] + NADPH [endoplasmic_reticulum] + Oxygen [endoplasmic_reticulum] + 0.304686 prot_Q3UEN8 [cytoplasm] => 3''-hydroxy-lovastatin lactone form [endoplasmic_reticulum] + H2O [endoplasmic_reticulum] + NADP+ [endoplasmic_reticulum]
   Genes: Cyp3a11

1353. Oxidation of lovastatin to 3-hydroxy-lovastatin in hepatocytes (LVSTOXD3Hhep_EXP_6)
   H+ [endoplasmic_reticulum] + lovastatin lactone form [endoplasmic_reticulum] + NADPH [endoplasmic_reticulum] + Oxygen [endoplasmic_reticulum] + 0.228801 prot_A0A0G2JE14 [cytoplasm] => 3''-hydroxy-lovastatin lactone form [endoplasmic_reticulum] + H2O [endoplasmic_reticulum] + NADP+ [endoplasmic_reticulum]
   Genes: Cyp3a59

1354. Oxidation of lovastatin to 3-hydroxy-lovastatin in hepatocytes (LVSTOXD3Hhep_EXP_7)
   H+ [endoplasmic_reticulum] + lovastatin lactone form [endoplasmic_reticulum] + NADPH [endoplasmic_reticulum] + Oxygen [endoplasmic_reticulum] + 1.23229 prot_D3YYZ0 [cytoplasm] => 3''-hydroxy-lovastatin lactone form [endoplasmic_reticulum] + H2O [endoplasmic_reticulum] + NADP+ [endoplasmic_reticulum]
   Genes: Cyp3a57

1355. Oxidation of lovastatin to 3-hydroxy-lovastatin in hepatocytes (LVSTOXD3Hhep_EXP_8)
   H+ [endoplasmic_reticulum] + lovastatin lactone form [endoplasmic_reticulum] + NADPH [endoplasmic_reticulum] + Oxygen [endoplasmic_reticulum] + 0.224103 prot_Q9JMA7 [cytoplasm] => 3''-hydroxy-lovastatin lactone form [endoplasmic_reticulum] + H2O [endoplasmic_reticulum] + NADP+ [endoplasmic_reticulum]
   Genes: Cyp3a41b

1356. Oxidation of lovastatin to 3-hydroxy-lovastatin in hepatocytes (LVSTOXD3Hhep_EXP_9)
   H+ [endoplasmic_reticulum] + lovastatin lactone form [endoplasmic_reticulum] + NADPH [endoplasmic_reticulum] + Oxygen [endoplasmic_reticulum] + 0.131597 prot_Q9JMA7 [cytoplasm] => 3''-hydroxy-lovastatin lactone form [endoplasmic_reticulum] + H2O [endoplasmic_reticulum] + NADP+ [endoplasmic_reticulum]
   Genes: Cyp3a41a

1357. Oxidation of lovastatin to 6-beta-hydroxy-lovastatin in hepatocytes (LVSTOXD6Hhep_EXP_1)
   H+ [endoplasmic_reticulum] + lovastatin lactone form [endoplasmic_reticulum] + NADPH [endoplasmic_reticulum] + Oxygen [endoplasmic_reticulum] + 0.13059 prot_D3Z707 [cytoplasm] => 6'-beta-hydroxy-lovastatin lactone form [endoplasmic_reticulum] + H2O [endoplasmic_reticulum] + NADP+ [endoplasmic_reticulum]
   Genes: Cyp3a25

1358. Oxidation of lovastatin to 6-beta-hydroxy-lovastatin in hepatocytes (LVSTOXD6Hhep_EXP_10)
   H+ [endoplasmic_reticulum] + lovastatin lactone form [endoplasmic_reticulum] + NADPH [endoplasmic_reticulum] + Oxygen [endoplasmic_reticulum] + 0.127608 prot_P56655 [cytoplasm] => 6'-beta-hydroxy-lovastatin lactone form [endoplasmic_reticulum] + H2O [endoplasmic_reticulum] + NADP+ [endoplasmic_reticulum]
   Genes: Cyp2c38

1359. Oxidation of lovastatin to 6-beta-hydroxy-lovastatin in hepatocytes (LVSTOXD6Hhep_EXP_11)
   H+ [endoplasmic_reticulum] + lovastatin lactone form [endoplasmic_reticulum] + NADPH [endoplasmic_reticulum] + Oxygen [endoplasmic_reticulum] + 0.126443 prot_Q64458 [cytoplasm] => 6'-beta-hydroxy-lovastatin lactone form [endoplasmic_reticulum] + H2O [endoplasmic_reticulum] + NADP+ [endoplasmic_reticulum]
   Genes: Cyp2c29

1360. Oxidation of lovastatin to 6-beta-hydroxy-lovastatin in hepatocytes (LVSTOXD6Hhep_EXP_12)
   H+ [endoplasmic_reticulum] + lovastatin lactone form [endoplasmic_reticulum] + NADPH [endoplasmic_reticulum] + Oxygen [endoplasmic_reticulum] + 0.126695 prot_P56656 [cytoplasm] => 6'-beta-hydroxy-lovastatin lactone form [endoplasmic_reticulum] + H2O [endoplasmic_reticulum] + NADP+ [endoplasmic_reticulum]
   Genes: Cyp2c39

1361. Oxidation of lovastatin to 6-beta-hydroxy-lovastatin in hepatocytes (LVSTOXD6Hhep_EXP_2)
   H+ [endoplasmic_reticulum] + lovastatin lactone form [endoplasmic_reticulum] + NADPH [endoplasmic_reticulum] + Oxygen [endoplasmic_reticulum] + 0.526455 prot_Q3UW87 [cytoplasm] => 6'-beta-hydroxy-lovastatin lactone form [endoplasmic_reticulum] + H2O [endoplasmic_reticulum] + NADP+ [endoplasmic_reticulum]
   Genes: Cyp3a13

1362. Oxidation of lovastatin to 6-beta-hydroxy-lovastatin in hepatocytes (LVSTOXD6Hhep_EXP_3)
   H+ [endoplasmic_reticulum] + lovastatin lactone form [endoplasmic_reticulum] + NADPH [endoplasmic_reticulum] + Oxygen [endoplasmic_reticulum] + 0.357375 prot_Q2KHL4 [cytoplasm] => 6'-beta-hydroxy-lovastatin lactone form [endoplasmic_reticulum] + H2O [endoplasmic_reticulum] + NADP+ [endoplasmic_reticulum]
   Genes: Cyp3a16

1363. Oxidation of lovastatin to 6-beta-hydroxy-lovastatin in hepatocytes (LVSTOXD6Hhep_EXP_4)
   H+ [endoplasmic_reticulum] + lovastatin lactone form [endoplasmic_reticulum] + NADPH [endoplasmic_reticulum] + Oxygen [endoplasmic_reticulum] + 3.34191 prot_Q9EQW4 [cytoplasm] => 6'-beta-hydroxy-lovastatin lactone form [endoplasmic_reticulum] + H2O [endoplasmic_reticulum] + NADP+ [endoplasmic_reticulum]
   Genes: Cyp3a44

1364. Oxidation of lovastatin to 6-beta-hydroxy-lovastatin in hepatocytes (LVSTOXD6Hhep_EXP_5)
   H+ [endoplasmic_reticulum] + lovastatin lactone form [endoplasmic_reticulum] + NADPH [endoplasmic_reticulum] + Oxygen [endoplasmic_reticulum] + 0.304686 prot_Q3UEN8 [cytoplasm] => 6'-beta-hydroxy-lovastatin lactone form [endoplasmic_reticulum] + H2O [endoplasmic_reticulum] + NADP+ [endoplasmic_reticulum]
   Genes: Cyp3a11

1365. Oxidation of lovastatin to 6-beta-hydroxy-lovastatin in hepatocytes (LVSTOXD6Hhep_EXP_6)
   H+ [endoplasmic_reticulum] + lovastatin lactone form [endoplasmic_reticulum] + NADPH [endoplasmic_reticulum] + Oxygen [endoplasmic_reticulum] + 0.228801 prot_A0A0G2JE14 [cytoplasm] => 6'-beta-hydroxy-lovastatin lactone form [endoplasmic_reticulum] + H2O [endoplasmic_reticulum] + NADP+ [endoplasmic_reticulum]
   Genes: Cyp3a59

1366. Oxidation of lovastatin to 6-beta-hydroxy-lovastatin in hepatocytes (LVSTOXD6Hhep_EXP_7)
   H+ [endoplasmic_reticulum] + lovastatin lactone form [endoplasmic_reticulum] + NADPH [endoplasmic_reticulum] + Oxygen [endoplasmic_reticulum] + 1.23229 prot_D3YYZ0 [cytoplasm] => 6'-beta-hydroxy-lovastatin lactone form [endoplasmic_reticulum] + H2O [endoplasmic_reticulum] + NADP+ [endoplasmic_reticulum]
   Genes: Cyp3a57

1367. Oxidation of lovastatin to 6-beta-hydroxy-lovastatin in hepatocytes (LVSTOXD6Hhep_EXP_8)
   H+ [endoplasmic_reticulum] + lovastatin lactone form [endoplasmic_reticulum] + NADPH [endoplasmic_reticulum] + Oxygen [endoplasmic_reticulum] + 0.224103 prot_Q9JMA7 [cytoplasm] => 6'-beta-hydroxy-lovastatin lactone form [endoplasmic_reticulum] + H2O [endoplasmic_reticulum] + NADP+ [endoplasmic_reticulum]
   Genes: Cyp3a41b

1368. Oxidation of lovastatin to 6-beta-hydroxy-lovastatin in hepatocytes (LVSTOXD6Hhep_EXP_9)
   H+ [endoplasmic_reticulum] + lovastatin lactone form [endoplasmic_reticulum] + NADPH [endoplasmic_reticulum] + Oxygen [endoplasmic_reticulum] + 0.131597 prot_Q9JMA7 [cytoplasm] => 6'-beta-hydroxy-lovastatin lactone form [endoplasmic_reticulum] + H2O [endoplasmic_reticulum] + NADP+ [endoplasmic_reticulum]
   Genes: Cyp3a41a

1369. Oxidation of lovastatin to 6-exomethylene-lovastatin in hepatocytes (LVSTOXD6METhep_EXP_1)
   H+ [endoplasmic_reticulum] + lovastatin lactone form [endoplasmic_reticulum] + NADPH [endoplasmic_reticulum] + Oxygen [endoplasmic_reticulum] + 0.13059 prot_D3Z707 [cytoplasm] => 6'-exomethylene-lovastatin lactone form [endoplasmic_reticulum] + 2 H2O [endoplasmic_reticulum] + NADP+ [endoplasmic_reticulum]
   Genes: Cyp3a25

1370. Oxidation of lovastatin to 6-exomethylene-lovastatin in hepatocytes (LVSTOXD6METhep_EXP_10)
   H+ [endoplasmic_reticulum] + lovastatin lactone form [endoplasmic_reticulum] + NADPH [endoplasmic_reticulum] + Oxygen [endoplasmic_reticulum] + 0.127608 prot_P56655 [cytoplasm] => 6'-exomethylene-lovastatin lactone form [endoplasmic_reticulum] + 2 H2O [endoplasmic_reticulum] + NADP+ [endoplasmic_reticulum]
   Genes: Cyp2c38

1371. Oxidation of lovastatin to 6-exomethylene-lovastatin in hepatocytes (LVSTOXD6METhep_EXP_11)
   H+ [endoplasmic_reticulum] + lovastatin lactone form [endoplasmic_reticulum] + NADPH [endoplasmic_reticulum] + Oxygen [endoplasmic_reticulum] + 0.126443 prot_Q64458 [cytoplasm] => 6'-exomethylene-lovastatin lactone form [endoplasmic_reticulum] + 2 H2O [endoplasmic_reticulum] + NADP+ [endoplasmic_reticulum]
   Genes: Cyp2c29

1372. Oxidation of lovastatin to 6-exomethylene-lovastatin in hepatocytes (LVSTOXD6METhep_EXP_12)
   H+ [endoplasmic_reticulum] + lovastatin lactone form [endoplasmic_reticulum] + NADPH [endoplasmic_reticulum] + Oxygen [endoplasmic_reticulum] + 0.126695 prot_P56656 [cytoplasm] => 6'-exomethylene-lovastatin lactone form [endoplasmic_reticulum] + 2 H2O [endoplasmic_reticulum] + NADP+ [endoplasmic_reticulum]
   Genes: Cyp2c39

1373. Oxidation of lovastatin to 6-exomethylene-lovastatin in hepatocytes (LVSTOXD6METhep_EXP_2)
   H+ [endoplasmic_reticulum] + lovastatin lactone form [endoplasmic_reticulum] + NADPH [endoplasmic_reticulum] + Oxygen [endoplasmic_reticulum] + 0.526455 prot_Q3UW87 [cytoplasm] => 6'-exomethylene-lovastatin lactone form [endoplasmic_reticulum] + 2 H2O [endoplasmic_reticulum] + NADP+ [endoplasmic_reticulum]
   Genes: Cyp3a13

1374. Oxidation of lovastatin to 6-exomethylene-lovastatin in hepatocytes (LVSTOXD6METhep_EXP_3)
   H+ [endoplasmic_reticulum] + lovastatin lactone form [endoplasmic_reticulum] + NADPH [endoplasmic_reticulum] + Oxygen [endoplasmic_reticulum] + 0.357375 prot_Q2KHL4 [cytoplasm] => 6'-exomethylene-lovastatin lactone form [endoplasmic_reticulum] + 2 H2O [endoplasmic_reticulum] + NADP+ [endoplasmic_reticulum]
   Genes: Cyp3a16

1375. Oxidation of lovastatin to 6-exomethylene-lovastatin in hepatocytes (LVSTOXD6METhep_EXP_4)
   H+ [endoplasmic_reticulum] + lovastatin lactone form [endoplasmic_reticulum] + NADPH [endoplasmic_reticulum] + Oxygen [endoplasmic_reticulum] + 3.34191 prot_Q9EQW4 [cytoplasm] => 6'-exomethylene-lovastatin lactone form [endoplasmic_reticulum] + 2 H2O [endoplasmic_reticulum] + NADP+ [endoplasmic_reticulum]
   Genes: Cyp3a44

1376. Oxidation of lovastatin to 6-exomethylene-lovastatin in hepatocytes (LVSTOXD6METhep_EXP_5)
   H+ [endoplasmic_reticulum] + lovastatin lactone form [endoplasmic_reticulum] + NADPH [endoplasmic_reticulum] + Oxygen [endoplasmic_reticulum] + 0.304686 prot_Q3UEN8 [cytoplasm] => 6'-exomethylene-lovastatin lactone form [endoplasmic_reticulum] + 2 H2O [endoplasmic_reticulum] + NADP+ [endoplasmic_reticulum]
   Genes: Cyp3a11

1377. Oxidation of lovastatin to 6-exomethylene-lovastatin in hepatocytes (LVSTOXD6METhep_EXP_6)
   H+ [endoplasmic_reticulum] + lovastatin lactone form [endoplasmic_reticulum] + NADPH [endoplasmic_reticulum] + Oxygen [endoplasmic_reticulum] + 0.228801 prot_A0A0G2JE14 [cytoplasm] => 6'-exomethylene-lovastatin lactone form [endoplasmic_reticulum] + 2 H2O [endoplasmic_reticulum] + NADP+ [endoplasmic_reticulum]
   Genes: Cyp3a59

1378. Oxidation of lovastatin to 6-exomethylene-lovastatin in hepatocytes (LVSTOXD6METhep_EXP_7)
   H+ [endoplasmic_reticulum] + lovastatin lactone form [endoplasmic_reticulum] + NADPH [endoplasmic_reticulum] + Oxygen [endoplasmic_reticulum] + 1.23229 prot_D3YYZ0 [cytoplasm] => 6'-exomethylene-lovastatin lactone form [endoplasmic_reticulum] + 2 H2O [endoplasmic_reticulum] + NADP+ [endoplasmic_reticulum]
   Genes: Cyp3a57

1379. Oxidation of lovastatin to 6-exomethylene-lovastatin in hepatocytes (LVSTOXD6METhep_EXP_8)
   H+ [endoplasmic_reticulum] + lovastatin lactone form [endoplasmic_reticulum] + NADPH [endoplasmic_reticulum] + Oxygen [endoplasmic_reticulum] + 0.224103 prot_Q9JMA7 [cytoplasm] => 6'-exomethylene-lovastatin lactone form [endoplasmic_reticulum] + 2 H2O [endoplasmic_reticulum] + NADP+ [endoplasmic_reticulum]
   Genes: Cyp3a41b

1380. Oxidation of lovastatin to 6-exomethylene-lovastatin in hepatocytes (LVSTOXD6METhep_EXP_9)
   H+ [endoplasmic_reticulum] + lovastatin lactone form [endoplasmic_reticulum] + NADPH [endoplasmic_reticulum] + Oxygen [endoplasmic_reticulum] + 0.131597 prot_Q9JMA7 [cytoplasm] => 6'-exomethylene-lovastatin lactone form [endoplasmic_reticulum] + 2 H2O [endoplasmic_reticulum] + NADP+ [endoplasmic_reticulum]
   Genes: Cyp3a41a

1381. LVSTitr (reversible) (LVSTitr_REV)
   lovastatin lactone form [endoplasmic_reticulum] => lovastatin lactone form [cytoplasm]

1382. Uptake of lovastatin by enterocytes (reversible) (LVSTtu_REV)
   lovastatin lactone form [cytoplasm] => lovastatin lactone form [extracellular]

1383. MDZGLChr
   Midazolam [endoplasmic_reticulum] + 0.910841 prot_standard [cytoplasm] + Uridine-5'-Diphosphate-Glucuronate [endoplasmic_reticulum] => Midazolam-glucuronide [endoplasmic_reticulum] + Uridine Diphosphate [endoplasmic_reticulum]

1384. MDZGLCitr
   Midazolam-glucuronide [endoplasmic_reticulum] => Midazolam-glucuronide [cytoplasm]

1385. MDZGLCitr (reversible) (MDZGLCitr_REV)
   Midazolam-glucuronide [cytoplasm] => Midazolam-glucuronide [endoplasmic_reticulum]

1386. Efflux of midazolam-glucuronide into hepatic vein (MDZGLCtev)
   Midazolam-glucuronide [cytoplasm] => Midazolam-glucuronide [extracellular]

1387. Efflux of midazolam-glucuronide into hepatic vein (reversible) (MDZGLCtev_REV)
   Midazolam-glucuronide [extracellular] => Midazolam-glucuronide [cytoplasm]

1388. MDZitr
   Midazolam [cytoplasm] => Midazolam [endoplasmic_reticulum]

1389. MDZitr (reversible) (MDZitr_REV)
   Midazolam [endoplasmic_reticulum] => Midazolam [cytoplasm]

1390. Uptake of midazolam by enterocytes (reversible) (MDZtd_REV)
   Midazolam [cytoplasm] => Midazolam [extracellular]

1391. Uptake of midazolam by enterocytes (MDZtd)
   Midazolam [extracellular] => Midazolam [cytoplasm]

1392. Efflux of midazolam by P-gp from the enterocytes into lumen (MDZtu)
   ATP [cytoplasm] + H2O [cytoplasm] + Midazolam [cytoplasm] + 1177.04 prot_A0A0G2JF49 [cytoplasm] => ADP [cytoplasm] + H+ [cytoplasm] + Midazolam [extracellular] + Orthophosphate [cytoplasm]
   Genes: Abcb1b

1393. NFDNPYitr
   Nitropyridine metabolite of nifedipine [cytoplasm] => Nitropyridine metabolite of nifedipine [endoplasmic_reticulum]

1394. NFDNPYitr (reversible) (NFDNPYitr_REV)
   Nitropyridine metabolite of nifedipine [endoplasmic_reticulum] => Nitropyridine metabolite of nifedipine [cytoplasm]

1395. Exit of nitropyridine metabolite of nifedipine into portal vein (NFDNPYtep)
   Nitropyridine metabolite of nifedipine [cytoplasm] => Nitropyridine metabolite of nifedipine [extracellular]

1396. Exit of nitropyridine metabolite of nifedipine into portal vein (reversible) (NFDNPYtep_REV)
   Nitropyridine metabolite of nifedipine [extracellular] => Nitropyridine metabolite of nifedipine [cytoplasm]

1397. Oxidation of nifepine to nitropyridine metabolite in hepatocytes (NFDOXDhc)
   NADP+ + Nifedipine + 0.910841 prot_standard => H+ + NADPH + Nitropyridine metabolite of nifedipine  (cytoplasm)

1398. Uptake of nifedipine into enterocytes (NFDtd)
   Nifedipine [extracellular] => Nifedipine [cytoplasm]

1399. Uptake of nifedipine into enterocytes (reversible) (NFDtd_REV)
   Nifedipine [cytoplasm] => Nifedipine [extracellular]

1400. PAPSitr
   3'-Phosphoadenylyl Sulfate [endoplasmic_reticulum] => 3'-Phosphoadenylyl Sulfate [cytoplasm]

1401. PAPSitr (reversible) (PAPSitr_REV)
   3'-Phosphoadenylyl Sulfate [cytoplasm] => 3'-Phosphoadenylyl Sulfate [endoplasmic_reticulum]

1402. Sulphation of thiomethyl-acetaminophen conjugate in hepatocytes (STACMPhc)
   3'-Phosphoadenylyl Sulfate + 0.910841 prot_standard + thiomethyl-conjugate-acetaminophen => H+ + Adenosine 3,5-Bismonophosphate + sulphate-conjugate of thiomethyl-acetaminophen  (cytoplasm)

1403. Efflux of sulphate-thiomethyl-acetaminophen conjugate into hepatic vein (STACMPtev)
   ATP [cytoplasm] + H2O [cytoplasm] + sulphate-conjugate of thiomethyl-acetaminophen [cytoplasm] => ADP [cytoplasm] + H+ [cytoplasm] + Orthophosphate [cytoplasm] + sulphate-conjugate of thiomethyl-acetaminophen [extracellular]

1404. Sulphation of thiomethyl-sulphoxide-conjugate of acetaminophen in hepatocytes (TSACMSULhc)
   3'-Phosphoadenylyl Sulfate + 0.910841 prot_standard + thiomethyl-sulphoxide-conjugate-acetaminophen => H+ + Adenosine 3,5-Bismonophosphate + thiomethyl-sulphoxide-acetaminophen-sulphate  (cytoplasm)

1405. Efflux of thiomethyl-sulphoxide-acetaminophen-sulphate into hepatic vein (TSACMSULtev)
   ATP [cytoplasm] + H2O [cytoplasm] + thiomethyl-sulphoxide-acetaminophen-sulphate [cytoplasm] => ADP [cytoplasm] + H+ [cytoplasm] + Orthophosphate [cytoplasm] + thiomethyl-sulphoxide-acetaminophen-sulphate [extracellular]

1406. PROFVSCOAitx
   des-isoproylpropionic-acid-fluvastatin-CoA [peroxisome] => des-isoproylpropionic-acid-fluvastatin-CoA [cytoplasm]

1407. PROFVSCOAitx (reversible) (PROFVSCOAitx_REV)
   des-isoproylpropionic-acid-fluvastatin-CoA [cytoplasm] => des-isoproylpropionic-acid-fluvastatin-CoA [peroxisome]

1408. Uptake of tacrolimus by enterocytes (TACRDtsc)
   Tacrolimus [extracellular] => Tacrolimus [cytoplasm]

1409. Uptake of tacrolimus by enterocytes (reversible) (TACRDtsc_REV)
   Tacrolimus [cytoplasm] => Tacrolimus [extracellular]

1410. TACRitr
   Tacrolimus [cytoplasm] => Tacrolimus [endoplasmic_reticulum]

1411. TACRitr (reversible) (TACRitr_REV)
   Tacrolimus [endoplasmic_reticulum] => Tacrolimus [cytoplasm]

1412. Efflux of tacrolimus into intestinal lumen by P-gp (TACRtu)
   ATP [cytoplasm] + H2O [cytoplasm] + 122.561 prot_A0A0G2JF49 [cytoplasm] + Tacrolimus [cytoplasm] => ADP [cytoplasm] + H+ [cytoplasm] + Orthophosphate [cytoplasm] + Tacrolimus [extracellular]
   Genes: Abcb1b

1413. Formation of thiomethyl-sulphoxide-conjugate of acetaminophen in hepatocytes (THSACMPhr)
   H+ [endoplasmic_reticulum] + NADPH [endoplasmic_reticulum] + Oxygen [endoplasmic_reticulum] + 0.910841 prot_standard [cytoplasm] + thiomethyl-conjugate-acetaminophen [endoplasmic_reticulum] => H2O [endoplasmic_reticulum] + NADP+ [endoplasmic_reticulum] + thiomethyl-sulphoxide-conjugate-acetaminophen [endoplasmic_reticulum]

1414. THSACMPitr
   thiomethyl-sulphoxide-conjugate-acetaminophen [endoplasmic_reticulum] => thiomethyl-sulphoxide-conjugate-acetaminophen [cytoplasm]

1415. THSACMPitr (reversible) (THSACMPitr_REV)
   thiomethyl-sulphoxide-conjugate-acetaminophen [cytoplasm] => thiomethyl-sulphoxide-conjugate-acetaminophen [endoplasmic_reticulum]

1416. Glucuronidation of thiomethyl-sulphoxide-conjugate of acetaminophen in hepatocytes (TSACMGLUChr)
   0.910841 prot_standard [cytoplasm] + thiomethyl-sulphoxide-conjugate-acetaminophen [endoplasmic_reticulum] + Uridine-5'-Diphosphate-Glucuronate [endoplasmic_reticulum] => H+ [endoplasmic_reticulum] + thiomethyl-sulphoxide-acetaminophen-glucuronide [endoplasmic_reticulum] + Uridine Diphosphate [endoplasmic_reticulum]

1417. TSACMGLUCitr (reversible) (TSACMGLUCitr_REV)
   thiomethyl-sulphoxide-acetaminophen-glucuronide [endoplasmic_reticulum] => thiomethyl-sulphoxide-acetaminophen-glucuronide [cytoplasm]

1418. Efflux of thiomethyl-sulphoxide-acetaminophen-glucuronide into hepatic vein (TSACGLUCtev)
   ATP [cytoplasm] + H2O [cytoplasm] + thiomethyl-sulphoxide-acetaminophen-glucuronide [cytoplasm] => ADP [cytoplasm] + H+ [cytoplasm] + Orthophosphate [cytoplasm] + thiomethyl-sulphoxide-acetaminophen-glucuronide [extracellular]

1419. TSACMGLUCitr
   thiomethyl-sulphoxide-acetaminophen-glucuronide [cytoplasm] => thiomethyl-sulphoxide-acetaminophen-glucuronide [endoplasmic_reticulum]

1420. TMACMPitr
   thiomethyl-conjugate-acetaminophen [endoplasmic_reticulum] => thiomethyl-conjugate-acetaminophen [cytoplasm]

1421. TMACMPitr (reversible) (TMACMPitr_REV)
   thiomethyl-conjugate-acetaminophen [cytoplasm] => thiomethyl-conjugate-acetaminophen [endoplasmic_reticulum]